Path2Models BMID000000141390: Glycolysis / Gluconeogenesis
Organism: Shigella boydii serotype 4 (strain Sb227)
45 reactions and 86 genes.
The model assigns no subsystems; reactions are grouped by the KEGG pathway of their KEGG reaction, so a group may be only a fragment of its pathway. Arrows are two-way because the pipeline did not curate directions.

1. D-fructose-1,6-bisphosphate D-glyceraldehyde-3-phosphate-lyase (glycerone-phosphate-forming), EC 4.1.2.13
   D-fructofuranose 1,6-bisphosphate(4-) <=> D-glyceraldehyde 3-phosphate + glycerone phosphate  (intracellular)
   Genes: SBO_0918 or SBO_3068 or MetaCyc_GJFL_2046_MONOMER or MetaCyc_GJFL_2779_MONOMER or MetaCyc_GJFL_3885_MONOMER or MetaCyc_GJFL_915_MONOMER or MetaCyc_GJFL_3065_MONOMER

2. D-glyceraldehyde-3-phosphate:NAD+ oxidoreductase (phosphorylating), EC 1.2.1.12, 1.2.1.13, 1.2.1.59
   H(+) + NADH(2-) + 3-phosphonato-D-glyceroyl phosphate(4-) <=> D-glyceraldehyde 3-phosphate + NAD(+) + phosphate  (intracellular)
   Genes: SBO_1316 or SBO_1671

3. D-glyceraldehyde-3-phosphate aldose-ketose-isomerase, EC 5.3.1.1
   glycerone phosphate <=> D-glyceraldehyde 3-phosphate  (intracellular)
   Genes: SBO_3936 or MetaCyc_GJFL_3933_MONOMER

4. D-glyceraldehyde-3-phosphate:NADP+ oxidoreductase (phosphorylating), EC 1.2.1.13, 1.2.1.59
   H(+) + 3-phosphonato-D-glyceroyl phosphate(4-) + NADPH <=> NADP(+) + D-glyceraldehyde 3-phosphate + phosphate  (intracellular)
   Genes: SBO_1316 or SBO_1671 or MetaCyc_GJFL_1313_MONOMER or MetaCyc_GJFL_1668_MONOMER

5. D-glyceraldehyde 3-phosphate:NADP+ oxidoreductase, EC 1.2.1.9
   H2O + NADP(+) + D-glyceraldehyde 3-phosphate <=> 2 H(+) + 3-phospho-D-glycerate + NADPH  (intracellular)
   Genes: MetaCyc_GJFL_1313_MONOMER or MetaCyc_GJFL_1668_MONOMER

6. 2-Phospho-D-glycerate 2,3-phosphomutase, EC 5.4.2.1, 5.4.2.4
   3-phospho-D-glycerate <=> 2-phospho-D-glycerate  (intracellular)
   Genes: SBO_0610 or SBO_3618 or SBO_4458 or MetaCyc_GJFL_607_MONOMER or MetaCyc_GJFL_3615_MONOMER or MetaCyc_GJFL_4455_MONOMER

7. 2-phospho-D-glycerate hydro-lyase (phosphoenolpyruvate-forming), EC 4.2.1.11
   H2O + phosphoenolpyruvate <=> 2-phospho-D-glycerate  (intracellular)
   Genes: SBO_2660 or MetaCyc_GJFL_2657_MONOMER

8. ATP:3-phospho-D-glycerate 1-phosphotransferase, EC 2.7.2.3
   3-phosphonato-D-glyceroyl phosphate(4-) + ADP <=> 3-phospho-D-glycerate + ATP  (intracellular)
   Genes: SBO_3067 or MetaCyc_GJFL_3064_MONOMER

9. Ethanol:NADP+ oxidoreductase, EC 1.1.1.1, 1.1.1.184, 1.1.1.191, 1.1.1.2, 1.1.1.21, 1.1.1.215, 1.1.1.263, 1.1.1.265, 1.1.1.283, 1.1.1.71, 1.1.1.72, 1.1.1.79, 1.1.1.91
   H(+) + NADPH + acetaldehyde <=> ethanol + NADP(+)  (intracellular)
   Genes: SBO_1828 or SBO_3589

10. ethanol:NAD+ oxidoreductase, EC 1.1.1.1, 1.1.1.6, 1.1.1.71, 1.1.1.78
   H(+) + NADH(2-) + acetaldehyde <=> ethanol + NAD(+)  (intracellular)
   Genes: SBO_1828 or SBO_3589 or MetaCyc_GJFL_1825_MONOMER or MetaCyc_GJFL_3586_MONOMER

11. ethanol:cytochrome c oxidoreductase, EC 1.1.2.8
   2 H(+) + 2 ferrocytochrome c + acetaldehyde <=> 2 ferricytochrome c + ethanol  (intracellular)
   Genes: SBO_1828 or SBO_3589

12. ethanol:cytochrome c oxidoreductase, EC 1.1.2.7
   2 H(+) + 2 a reduced cytochrome cL + acetaldehyde <=> ethanol + 2 Cytochrome cL  (intracellular)
   Genes: SBO_1828 or SBO_3589

13. enzyme N6-(dihydrolipoyl)lysine:NAD+ oxidoreductase, EC 1.8.1.4
   H(+) + NADH(2-) + Enzyme N6-(lipoyl)lysine <=> dihydrolipoylprotein + NAD(+)  (intracellular)
   Genes: SBO_0105 or SBO_0584 or SBO_0585 or SBO_0103 or SBO_0104

14. acetyl-CoA:enzyme N6-(dihydrolipoyl)lysine S-acetyltransferase, EC 2.3.1.12
   dihydrolipoylprotein + acetyl-CoA(4-) <=> CoA + [Dihydrolipoyllysine-residue acetyltransferase] S-acetyldihydrolipoyllysine  (intracellular)
   Genes: SBO_0104 or SBO_0103 or SBO_0105

15. R03270, EC 1.2.4.1
   H(+) + [Dihydrolipoyllysine-residue acetyltransferase] S-acetyldihydrolipoyllysine + Thiamine diphosphate <=> 2-Hydroxyethyl-ThPP + Enzyme N6-(lipoyl)lysine  (intracellular)
   Genes: SBO_0103 or SBO_0104 or SBO_0105

16. pyruvate:thiamin diphosphate acetaldehydetransferase (decarboxylating), EC 1.2.4.1, 2.2.1.6, 4.1.1.1
   H(+) + H(+) + pyruvate + Thiamine diphosphate <=> CO(2) + 2-Hydroxyethyl-ThPP  (intracellular)
   Genes: SBO_0103 or SBO_0065 or SBO_0066 or SBO_3698 or SBO_3699 or SBO_3779 or SBO_3780 or SBO_0104 or SBO_0105 or MetaCyc_GJFL_102_MONOMER or MetaCyc_GJFL_801_MONOMER

17. ATP:oxaloacetate carboxy-lyase (transphosphorylating;phosphoenolpyruvate-forming), EC 4.1.1.49
   CO(2) + ADP + phosphoenolpyruvate <=> ATP + oxaloacetate  (intracellular)
   Genes: SBO_3390 or SBO_3975 or MetaCyc_GJFL_3387_MONOMER

18. GTP:oxaloacetate carboxy-lyase (adding GTP;phosphoenolpyruvate-forming), EC 4.1.1.32
   H(+) + oxaloacetate + GTP <=> CO(2) + GDP(2-) + phosphoenolpyruvate  (intracellular)
   Genes: SBO_3390 or SBO_3975

19. pyruvate:ferredoxin 2-oxidoreductase (CoA-acetylating), EC 1.2.7.-, 1.2.7.1
   H(+) + CO(2) + reduced ferredoxin + acetyl-CoA(4-) <=> CoA + oxidized ferredoxin + pyruvate  (intracellular)
   Genes: SBO_0103 or SBO_0104 or SBO_0105 or SBO_0713 or SBO_2189 or SBO_2979 or SBO_3970 or SBO_1688

20. ATP:pyruvate 2-O-phosphotransferase, EC 2.7.1.40
   pyruvate + ATP <=> H(+) + ADP + phosphoenolpyruvate  (intracellular)
   Genes: SBO_1162 or SBO_1454 or SBO_2542 or SBO_1427 or MetaCyc_GJFL_1159_MONOMER or MetaCyc_GJFL_1451_MONOMER

21. ITP:oxaloacetate carboxy-lyase (adding ITP; phosphoenolpyruvate-forming), EC 4.1.1.32, 4.1.1.49
   H(+) + CO(2) + phosphoenolpyruvate + IDP <=> ITP(3-) + oxaloacetate  (intracellular)
   Genes: SBO_3390 or SBO_3975

22. (S)-Lactate:NAD+ oxidoreductase, EC 1.1.1.27
   H(+) + NADH(2-) + pyruvate <=> (S)-lactate + NAD(+)  (intracellular)
   Genes: SBO_3610 or MetaCyc_GJFL_3150_MONOMER

23. Acetaldehyde:NAD+ oxidoreductase, EC 1.17.1.4, 1.2.1.18, 1.2.1.19, 1.2.1.21, 1.2.1.22, 1.2.1.24, 1.2.1.28, 1.2.1.3, 1.2.1.31, 1.2.1.32, 1.2.1.36, 1.2.1.39, 1.2.1.41, 1.2.1.46, 1.2.1.47, 1.2.1.48, 1.2.1.5, 1.2.1.69, 1.2.1.8, 1.5.1.12
   H2O + acetaldehyde + NAD(+) <=> 2 H(+) + NADH(2-) + acetate  (intracellular)
   Genes: MetaCyc_GJFL_1669_MONOMER or MetaCyc_GJFL_3585_MONOMER

24. Acetate:CoA ligase (AMP-forming), EC 6.2.1.1
   diphosphate(3-) + AMP + acetyl-CoA(4-) <=> CoA + acetate + ATP  (intracellular)
   Genes: MetaCyc_GJFL_1280_MONOMER

25. ATP:D-fructose-6-phosphate 1-phosphotransferase, EC 2.7.1.11
   H(+) + D-fructofuranose 1,6-bisphosphate(4-) + ADP <=> ATP + beta-D-fructofuranose 6-phosphate(2-)  (intracellular)
   Genes: SBO_1367 or SBO_3933 or SBO_3942 or SBO_4214 or MetaCyc_GJFL_1364_MONOMER or MetaCyc_GJFL_3930_MONOMER

26. D-Fructose-1,6-bisphosphate 1-phosphohydrolase, EC 3.1.3.11
   H2O + D-fructofuranose 1,6-bisphosphate(4-) <=> beta-D-fructofuranose 6-phosphate(2-) + phosphate  (intracellular)
   Genes: SBO_3942 or SBO_4214 or SBO_1367 or SBO_3933 or MetaCyc_GJFL_3939_MONOMER or MetaCyc_GJFL_4211_MONOMER

27. alpha-D-Glucose 6-phosphate ketol-isomerase, EC 5.3.1.9
   beta-D-fructofuranose 6-phosphate(2-) <=> alpha-D-glucose 6-phosphate(2-)  (intracellular)
   Genes: SBO_4053 or MetaCyc_GJFL_4050_MONOMER

28. Protein-N(pai)-phosphohistidine:sugar N(pai)-phosphotransferase, EC 2.7.1.69
   2 H(+) + alpha-D-glucose 6-phosphate(2-) + Protein histidine <=> D-glucopyranose + Protein N(pi)-phospho-L-histidine  (intracellular)
   Genes: SBO_1513 or SBO_1962 or SBO_2441

29. Protein-N(pai)-phosphohistidine:sugar N(pai)-phosphotransferase, EC 2.7.1.69
   2 H(+) + arbutin 6-phosphate + Protein histidine <=> hydroquinone O-beta-D-glucopyranoside + Protein N(pi)-phospho-L-histidine  (intracellular)
   Genes: SBO_2441 or SBO_2803 or SBO_3688

30. Protein-N(pai)-phosphohistidine:sugar N(pai)-phosphotransferase, EC 2.7.1.69
   2 H(+) + salicin-6-phosphate + Protein histidine <=> salicin + Protein N(pi)-phospho-L-histidine  (intracellular)
   Genes: SBO_2441 or SBO_2803

31. alpha-D-Glucose 1-phosphate 1,6-phosphomutase, EC 5.4.2.10, 5.4.2.2, 5.4.2.5, 5.4.2.6, 5.4.2.8
   alpha-D-glucose 6-phosphate(2-) <=> alpha-D-glucose 1-phosphate(2-)  (intracellular)
   Genes: SBO_0550 or MetaCyc_GJFL_547_MONOMER

32. alpha-D-Glucose 6-phosphate ketol-isomerase, EC 5.1.3.15, 5.3.1.9
   alpha-D-glucose 6-phosphate(2-) <=> beta-D-glucose 6-phosphate(2-)  (intracellular)
   Genes: SBO_4053 or SBO_1313

33. D-glucose-6-phosphate aldose-ketose-isomerase, EC 5.3.1.9
   beta-D-fructofuranose 6-phosphate(2-) <=> beta-D-glucose 6-phosphate(2-)  (intracellular)
   Genes: SBO_4053 or MetaCyc_GJFL_4050_MONOMER

34. ATP:beta-D-glucose 6-phosphotransferase, EC 2.7.1.1, 2.7.1.2
   H(+) + beta-D-glucose 6-phosphate(2-) + ADP <=> beta-D-glucose + ATP  (intracellular)
   Genes: SBO_2414 or MetaCyc_GJFL_1867_MONOMER or MetaCyc_GJFL_1868_MONOMER or MetaCyc_GJFL_2411_MONOMER

35. D-glucose 1-epimerase, EC 5.1.3.3
   beta-D-glucose <=> alpha-D-glucose  (intracellular)
   Genes: SBO_0611 or MetaCyc_GJFL_608_MONOMER

36. ATP:alpha-D-glucose 6-phosphotransferase, EC 2.7.1.1, 2.7.1.2
   H(+) + alpha-D-glucose 6-phosphate(2-) + ADP <=> ATP + alpha-D-glucose  (intracellular)
   Genes: SBO_2414

37. alpha-D-Glucose 6-phosphate phosphohydrolase, EC 3.1.3.9
   H2O + alpha-D-glucose 6-phosphate(2-) <=> phosphate + alpha-D-glucose  (intracellular)
   Genes: SBO_2414

38. Polyphosphate:D-glucose 6-phosphotransferase, EC 2.7.1.63
   an oligophosphate + alpha-D-glucose <=> an oligophosphate + alpha-D-glucose 6-phosphate(2-)  (intracellular)
   Genes: SBO_2414

39. Polyphosphate:D-glucose 6-phosphotransferase, EC 2.7.1.63
   beta-D-glucose + an oligophosphate <=> an oligophosphate + beta-D-glucose 6-phosphate(2-)  (intracellular)
   Genes: SBO_2414

40. Arbutin 6-phosphate glucohydrolase, EC 3.2.1.86
   H2O + arbutin 6-phosphate <=> hydroquinone + beta-D-glucose 6-phosphate(2-)  (intracellular)
   Genes: SBO_2802 or SBO_3091 or MetaCyc_GJFL_3088_MONOMER

41. Salicin 6-phosphate glucohydrolase, EC 3.2.1.86
   H2O + salicin-6-phosphate <=> salicyl alcohol + beta-D-glucose 6-phosphate(2-)  (intracellular)
   Genes: SBO_2802 or SBO_3091 or MetaCyc_GJFL_3088_MONOMER

42. ADP:D-glucose 6-phosphotransferase, EC 2.7.1.147
   H(+) + AMP + beta-D-glucose 6-phosphate(2-) <=> beta-D-glucose + ADP  (intracellular)
   Genes: SBO_2414

43. ADP:D-glucose 6-phosphotransferase, EC 2.7.1.147
   H(+) + AMP + alpha-D-glucose 6-phosphate(2-) <=> ADP + alpha-D-glucose  (intracellular)
   Genes: SBO_2414

44. ADP:D-fructose-6-phosphate 1-phosphotransferase, EC 2.7.1.146
   H(+) + AMP + D-fructofuranose 1,6-bisphosphate(4-) <=> ADP + beta-D-fructofuranose 6-phosphate(2-)  (intracellular)
   Genes: SBO_1367 or SBO_3933 or SBO_3942 or SBO_4214

45. 3-phospho-D-glycerate 1,2-phosphomutase, EC 5.4.2.1, 5.4.2.4
   H(+) + 2,3-bisphosphonato-D-glycerate(5-) <=> 3-phosphonato-D-glyceroyl phosphate(4-)  (intracellular)
   Genes: MetaCyc_GJFL_607_MONOMER